BF_SR (itsamit/BovineGut): Atrazine degradation
Organism: an organism or community that the file does not name
8 reactions and 6 genes.
The model file names no subsystems; reactions are grouped by the subsystem or pathway that their identifiers have in BiGG, VMH, KEGG or MetaCyc, so a group may be only a fragment of its pathway.

reaction | equation | compartment | EC | gene rule | PMID
rxn04779 | Cyromazine + H2O + H+ ⇌ N-Cyclopropylammeline + NH3 | c0sr | 3.5.4.- | fig|6666666.1104745.peg.2160 | -
rxn04780 | H2O + H+ + N-Cyclopropylammeline ⇌ NH3 + N-Cyclopropylammelide | c0sr | 3.5.4.- | fig|6666666.1104745.peg.2160 | -
rxn04781 | N-Cyclopropylammelide + H2O + H+ ⇌ Cyanuric acid + Cyclopropylamine | c0sr | 3.5.4.- | fig|6666666.1104745.peg.2160 | -
biuret amidohydrolase | H2O + Biuret ⇌ Allophanate + NH3 | c0sr | 3.5.1.84 | fig|6666666.1104745.peg.1911 or fig|6666666.1104745.peg.2442 | -
rxn04779 | Cyromazine + H2O + H+ ⇌ N-Cyclopropylammeline + NH3 | c0bf | 3.5.4.- | fig|6666666.1032887.peg.1416 | -
rxn04780 | H2O + H+ + N-Cyclopropylammeline ⇌ NH3 + N-Cyclopropylammelide | c0bf | 3.5.4.- | fig|6666666.1032887.peg.1416 | -
rxn04781 | N-Cyclopropylammelide + H2O + H+ ⇌ Cyanuric acid + Cyclopropylamine | c0bf | 3.5.4.- | fig|6666666.1032887.peg.1416 | -
biuret amidohydrolase | H2O + Biuret ⇌ Allophanate + NH3 | c0bf | 3.5.1.84 | fig|6666666.1032887.peg.2765 or fig|6666666.1032887.peg.3831 | -

Genes: fig|6666666.1104745.peg.2160, fig|6666666.1104745.peg.1911, fig|6666666.1104745.peg.2442, fig|6666666.1032887.peg.1416, fig|6666666.1032887.peg.2765, fig|6666666.1032887.peg.3831